Primary bile acid biosynthesis in Lactiplantibacillus plantarum
Subsystem of Lactobacillus plantarum strain RI-139 (Tjmoutinho/Lactobacillus), a genome-scale metabolic model of Lactiplantibacillus plantarum. It holds 6 reactions and 5 genes.
The model file names no subsystems; reactions are grouped by the subsystem or pathway that their identifiers have in BiGG, VMH, KEGG or MetaCyc, so a group may be only a fragment of its pathway.

- H2O + Taurochenodeoxycholate ⇌ Taurine + Chenodiol in the cytosol. chenodeoxycholoyltaurine amidohydrolase (EC 3.5.1.24, 3.5.1.74), encoded by 1590_._377_._peg_._1633.
- H2O + Taurocholate ⇌ Taurine + Cholate in the cytosol. Taurocholate amidohydrolase (EC 3.5.1.24), encoded by 1590_._377_._peg_._1633.
- H2O + Glycocholate ⇌ Glycine + Cholate in the cytosol. Glycocholate amidohydrolase (EC 3.5.1.24), encoded by 1590_._377_._peg_._1633.
- H2O + Glycochenodeoxycholate ⇌ Glycine + Chenodiol in the cytosol. Glycochenodeoxycholate amidohydrolase (EC 3.5.1.24), encoded by 1590_._377_._peg_._1633.
- Propionyl-CoA + Choloyl-CoA ⇌ CoA + 3alpha,7alpha,12alpha-Trihydroxy-5beta-24-oxocholestanoyl-CoA in the cytosol. 3alpha,7alpha,12alpha-trihydroxy-5beta-cholanoyl-CoA:propanoyl-CoA C-acyltransferase (EC 2.3.1.176), encoded by 1590_._377_._peg_._1255 or 1590_._377_._peg_._1487 or 1590_._377_._peg_._211 or 1590_._377_._peg_._904.
- Propionyl-CoA + Chenodeoxycholoyl-CoA ⇌ CoA + 3alpha,7alpha-Dihydroxy-5beta-24-oxocholestanoyl-CoA in the cytosol. Propanoyl-CoA:acetyl-CoA C-acyltransferase (EC 2.3.1.176), encoded by 1590_._377_._peg_._1255 or 1590_._377_._peg_._1487 or 1590_._377_._peg_._211 or 1590_._377_._peg_._904.